One subsystem of modelKMX_Humantransferin (edkerk/pcSecYeastSpecies), a genome-scale metabolic model of an organism or community that the file does not name: 21470 reactions and 269 genes (part 44 of 97).
The model file names no subsystems; reactions are grouped by the subsystem or pathway that their identifiers have in BiGG, VMH, KEGG or MetaCyc, so a group may be only a fragment of its pathway.

7827. KLMA_10787_Post_translation_PSTA_sec_BIP_NEFS_complex
   12 ATP [cytoplasm] + 12 H2O [cytoplasm] + KLMA 10787 translocate 3 [cytoplasm] -> 12 H+ [cytoplasm] + 12 ADP [cytoplasm] + 12 phosphate [cytoplasm] + KLMA_10787 [endoplasmic reticulum]

7828. KLMA_10787_DSB_OG_M1_M9_Survaliancecplx formation of misfoled protein_Yos9p_Hrd1p_Hrd3p
   8 Ubiquitin for Transfer [cytoplasm] + KLMA_10787_DSB_OG_M1_M9_misf_G5 [endoplasmic reticulum] -> 8 Ubiquitin [cytoplasm] + KLMA 10787 DSB OG M1 M9 misf G6 [cytoplasm]

7829. KLMA 10787 DSB OG M1 M9 ERAD sec Dsk2p Rad23p Png1p Uba1p complex
   KLMA 10787 DSB OG M1 M9 misf G6 [cytoplasm] -> 8 N-acetyl-alpha-D-glucosamine 1-phosphate [cytoplasm] + 30 D-mannose [endoplasmic reticulum] + KLMA 10787 misfolding [cytoplasm]

7830. KLMA 10787 DSB OG M1 M8 GNG G4 GOG G2 mature transportFromGolgiToOthercompartment
   KLMA 10787 DSB OG M1 M8 GNG G4 GOG G2 mature[Golgi] [Golgi] -> KLMA 10787 folding [cytoplasm]

7831. r_0560_complex_formation
   KLMA 20243 folding [mitochondrion] + KLMA 10787 folding [cytoplasm] -> r 0560 complex [cytoplasm]

7832. KLMA_10788 Signal peptidase
   H2O [cytoplasm] + KLMA 10788 translocate 3 [cytoplasm] -> KLMA_10788 [endoplasmic reticulum] + KLMA_10788_sp [endoplasmic reticulum]

7833. KLMA_10788_export sp to cytosol
   KLMA_10788_sp [endoplasmic reticulum] -> KLMA 10788 sp [cytoplasm]

7834. KLMA_10788_Survaliancecplx formation of misfoled protein_Yos9p_Hrd1p_Hrd3p
   8 Ubiquitin for Transfer [cytoplasm] + KLMA_10788_misf_G5 [endoplasmic reticulum] -> 8 Ubiquitin [cytoplasm] + KLMA 10788 misf G6 [cytoplasm]

7835. KLMA 10788 mature LDSV Arf1p Sec3p Sec5p Sec6p Sec8p Sec10p Sec15p Exo70p Exo84p Sec4p Chc1p Clc1p
   H2O [cytoplasm] + GTP [cytoplasm] + KLMA 10788 mature[Golgi] [Golgi] -> H+ [cytoplasm] + phosphate [cytoplasm] + GDP [cytoplasm] + KLMA_10788_folding [cell envelope]

7836. r_1709_complex_formation
   KLMA_10788_folding [cell envelope] -> r 1709 complex [cytoplasm]

7837. KLMA_10789_Post_translation_PSTA_sec_BIP_NEFS_complex
   15 ATP [cytoplasm] + 15 H2O [cytoplasm] + KLMA 10789 translocate 3 [cytoplasm] -> 15 H+ [cytoplasm] + 15 ADP [cytoplasm] + 15 phosphate [cytoplasm] + KLMA_10789 [endoplasmic reticulum]

7838. KLMA_10789_Survaliancecplx formation of misfoled protein_Yos9p_Hrd1p_Hrd3p
   8 Ubiquitin for Transfer [cytoplasm] + KLMA_10789_misf_G5 [endoplasmic reticulum] -> 8 Ubiquitin [cytoplasm] + KLMA 10789 misf G6 [cytoplasm]

7839. KLMA 10789 mature LDSV Arf1p Sec3p Sec5p Sec6p Sec8p Sec10p Sec15p Exo70p Exo84p Sec4p Chc1p Clc1p
   H2O [cytoplasm] + GTP [cytoplasm] + KLMA 10789 mature[Golgi] [Golgi] -> H+ [cytoplasm] + phosphate [cytoplasm] + GDP [cytoplasm] + KLMA_10789_folding [cell envelope]

7840. r_1415_6_fwd_complex_formation
   KLMA_10789_folding [cell envelope] -> r 1415 6 fwd complex [cytoplasm]

7841. r_1415_6_rvs_complex_formation
   KLMA_10789_folding [cell envelope] -> r 1415 6 rvs complex [cytoplasm]

7842. r_1425_3_fwd_complex_formation
   KLMA_10789_folding [cell envelope] -> r 1425 3 fwd complex [cytoplasm]

7843. r_1425_3_rvs_complex_formation
   KLMA_10789_folding [cell envelope] -> r 1425 3 rvs complex [cytoplasm]

7844. r_1435_6_fwd_complex_formation
   KLMA_10789_folding [cell envelope] -> r 1435 6 fwd complex [cytoplasm]

7845. r_1435_6_rvs_complex_formation
   KLMA_10789_folding [cell envelope] -> r 1435 6 rvs complex [cytoplasm]

7846. r_1436_6_fwd_complex_formation
   KLMA_10789_folding [cell envelope] -> r 1436 6 fwd complex [cytoplasm]

7847. r_1436_6_rvs_complex_formation
   KLMA_10789_folding [cell envelope] -> r 1436 6 rvs complex [cytoplasm]

7848. r_1441_6_fwd_complex_formation
   KLMA_10789_folding [cell envelope] -> r 1441 6 fwd complex [cytoplasm]

7849. r_1441_6_rvs_complex_formation
   KLMA_10789_folding [cell envelope] -> r 1441 6 rvs complex [cytoplasm]

7850. r_1451_4_fwd_complex_formation
   KLMA_10789_folding [cell envelope] -> r 1451 4 fwd complex [cytoplasm]

7851. r_1451_4_rvs_complex_formation
   KLMA_10789_folding [cell envelope] -> r 1451 4 rvs complex [cytoplasm]

7852. r_1452_3_fwd_complex_formation
   KLMA_10789_folding [cell envelope] -> r 1452 3 fwd complex [cytoplasm]

7853. r_1452_3_rvs_complex_formation
   KLMA_10789_folding [cell envelope] -> r 1452 3 rvs complex [cytoplasm]

7854. r_1453_4_fwd_complex_formation
   KLMA_10789_folding [cell envelope] -> r 1453 4 fwd complex [cytoplasm]

7855. r_1453_4_rvs_complex_formation
   KLMA_10789_folding [cell envelope] -> r 1453 4 rvs complex [cytoplasm]

7856. r_1454_2_fwd_complex_formation
   KLMA_10789_folding [cell envelope] -> r 1454 2 fwd complex [cytoplasm]

7857. r_1454_2_rvs_complex_formation
   KLMA_10789_folding [cell envelope] -> r 1454 2 rvs complex [cytoplasm]

7858. r_1455_3_fwd_complex_formation
   KLMA_10789_folding [cell envelope] -> r 1455 3 fwd complex [cytoplasm]

7859. r_1455_3_rvs_complex_formation
   KLMA_10789_folding [cell envelope] -> r 1455 3 rvs complex [cytoplasm]

7860. r_1456_2_fwd_complex_formation
   KLMA_10789_folding [cell envelope] -> r 1456 2 fwd complex [cytoplasm]

7861. r_1456_2_rvs_complex_formation
   KLMA_10789_folding [cell envelope] -> r 1456 2 rvs complex [cytoplasm]

7862. r_1457_3_fwd_complex_formation
   KLMA_10789_folding [cell envelope] -> r 1457 3 fwd complex [cytoplasm]

7863. r_1457_3_rvs_complex_formation
   KLMA_10789_folding [cell envelope] -> r 1457 3 rvs complex [cytoplasm]

7864. r_1458_4_fwd_complex_formation
   KLMA_10789_folding [cell envelope] -> r 1458 4 fwd complex [cytoplasm]

7865. r_1458_4_rvs_complex_formation
   KLMA_10789_folding [cell envelope] -> r 1458 4 rvs complex [cytoplasm]

7866. r_1459_6_fwd_complex_formation
   KLMA_10789_folding [cell envelope] -> r 1459 6 fwd complex [cytoplasm]

7867. r_1459_6_rvs_complex_formation
   KLMA_10789_folding [cell envelope] -> r 1459 6 rvs complex [cytoplasm]

7868. r_1460_7_fwd_complex_formation
   KLMA_10789_folding [cell envelope] -> r 1460 7 fwd complex [cytoplasm]

7869. r_1460_7_rvs_complex_formation
   KLMA_10789_folding [cell envelope] -> r 1460 7 rvs complex [cytoplasm]

7870. r_1461_2_fwd_complex_formation
   KLMA_10789_folding [cell envelope] -> r 1461 2 fwd complex [cytoplasm]

7871. r_1461_2_rvs_complex_formation
   KLMA_10789_folding [cell envelope] -> r 1461 2 rvs complex [cytoplasm]

7872. r_1464_5_fwd_complex_formation
   KLMA_10789_folding [cell envelope] -> r 1464 5 fwd complex [cytoplasm]

7873. r_1464_5_rvs_complex_formation
   KLMA_10789_folding [cell envelope] -> r 1464 5 rvs complex [cytoplasm]

7874. r_1465_4_fwd_complex_formation
   KLMA_10789_folding [cell envelope] -> r 1465 4 fwd complex [cytoplasm]

7875. r_1465_4_rvs_complex_formation
   KLMA_10789_folding [cell envelope] -> r 1465 4 rvs complex [cytoplasm]

7876. r_1467_3_fwd_complex_formation
   KLMA_10789_folding [cell envelope] -> r 1467 3 fwd complex [cytoplasm]

7877. r_1467_3_rvs_complex_formation
   KLMA_10789_folding [cell envelope] -> r 1467 3 rvs complex [cytoplasm]

7878. r_1468_4_fwd_complex_formation
   KLMA_10789_folding [cell envelope] -> r 1468 4 fwd complex [cytoplasm]

7879. r_1468_4_rvs_complex_formation
   KLMA_10789_folding [cell envelope] -> r 1468 4 rvs complex [cytoplasm]

7880. r_1469_4_fwd_complex_formation
   KLMA_10789_folding [cell envelope] -> r 1469 4 fwd complex [cytoplasm]

7881. r_1469_4_rvs_complex_formation
   KLMA_10789_folding [cell envelope] -> r 1469 4 rvs complex [cytoplasm]

7882. r_1471_6_fwd_complex_formation
   KLMA_10789_folding [cell envelope] -> r 1471 6 fwd complex [cytoplasm]

7883. r_1471_6_rvs_complex_formation
   KLMA_10789_folding [cell envelope] -> r 1471 6 rvs complex [cytoplasm]

7884. r_1472_6_fwd_complex_formation
   KLMA_10789_folding [cell envelope] -> r 1472 6 fwd complex [cytoplasm]

7885. r_1472_6_rvs_complex_formation
   KLMA_10789_folding [cell envelope] -> r 1472 6 rvs complex [cytoplasm]

7886. r_1473_4_fwd_complex_formation
   KLMA_10789_folding [cell envelope] -> r 1473 4 fwd complex [cytoplasm]

7887. r_1473_4_rvs_complex_formation
   KLMA_10789_folding [cell envelope] -> r 1473 4 rvs complex [cytoplasm]

7888. r_1474_4_fwd_complex_formation
   KLMA_10789_folding [cell envelope] -> r 1474 4 fwd complex [cytoplasm]

7889. r_1474_4_rvs_complex_formation
   KLMA_10789_folding [cell envelope] -> r 1474 4 rvs complex [cytoplasm]

7890. Importing KLMA_10794 into mm
   KLMA 10794 peptide [cytoplasm] -> KLMA_10794_peptide [mitochondrial membrane]

7891. export KLMA_10794 subunit from mm
   KLMA_10794_subunit [mitochondrial membrane] -> KLMA 10794 subunit [cytoplasm]

7892. Importing KLMA_10797 into m
   KLMA 10797 peptide [cytoplasm] -> KLMA 10797 peptide [mitochondrion]

7893. export KLMA_10797 subunit from m
   KLMA 10797 subunit [mitochondrion] -> KLMA 10797 subunit [cytoplasm]

7894. Importing KLMA_10804 into m
   KLMA 10804 peptide [cytoplasm] -> KLMA 10804 peptide [mitochondrion]

7895. export KLMA_10804 subunit from m
   KLMA 10804 subunit [mitochondrion] -> KLMA 10804 subunit [cytoplasm]

7896. Importing KLMA_10807 into m
   KLMA 10807 peptide [cytoplasm] -> KLMA 10807 peptide [mitochondrion]

7897. export KLMA_10807 subunit from m
   KLMA 10807 subunit [mitochondrion] -> KLMA 10807 subunit [cytoplasm]

7898. KLMA_10811 Signal peptidase
   H2O [cytoplasm] + KLMA 10811 translocate 3 [cytoplasm] -> KLMA_10811 [endoplasmic reticulum] + KLMA_10811_sp [endoplasmic reticulum]

7899. KLMA_10811_export sp to cytosol
   KLMA_10811_sp [endoplasmic reticulum] -> KLMA 10811 sp [cytoplasm]

7900. KLMA 10811 M9 ERADM sec Sbh1p Sss1p Ssh1p Cdc48p Ubx2p Ufd1p Npl4p complex
   8 Ubiquitin for Transfer [cytoplasm] + KLMA_10811_M9_misf_G5 [endoplasmic reticulum] -> 8 Ubiquitin [cytoplasm] + KLMA 10811 M9 misf G6 [cytoplasm]

7901. KLMA 10811 M9 ERAD sec Dsk2p Rad23p Png1p Uba1p complex
   KLMA 10811 M9 misf G6 [cytoplasm] -> 6 N-acetyl-alpha-D-glucosamine 1-phosphate [cytoplasm] + 21 D-mannose [endoplasmic reticulum] + KLMA 10811 misfolding [cytoplasm]

7902. KLMA 10811 M8 GNG G4 mature GLER COPI formation Arf1p Gea1p Gea2p Rer1p Erd2p Cop1p Sec26p Sec27p Sec21p Ret2p Sec28p Ret3p
   2 H2O [cytoplasm] + 2 GTP [cytoplasm] + KLMA 10811 M8 GNG G4 mature[Golgi] [Golgi] -> 2 H+ [cytoplasm] + 2 phosphate [cytoplasm] + 2 GDP [cytoplasm] + KLMA 10811 M8 GNG G4 mature COPI G1 [cytoplasm]

7903. KLMA 10811 M8 GNG G4 mature GLER COPI uncoating and fission Rer1p Ret2p Cop1p Sec27p Sec21p Bet1p
   KLMA 10811 M8 GNG G4 mature COPI G1 [cytoplasm] -> KLMA_10811_mature [endoplasmic reticulum]

7904. KLMA_10831 Signal peptidase
   H2O [cytoplasm] + KLMA 10831 translocate 3 [cytoplasm] -> KLMA_10831 [endoplasmic reticulum] + KLMA_10831_sp [endoplasmic reticulum]

7905. KLMA_10831_export sp to cytosol
   KLMA_10831_sp [endoplasmic reticulum] -> KLMA 10831 sp [cytoplasm]

7906. KLMA_10831_M9_Survaliancecplx formation of misfoled protein_Yos9p_Hrd1p_Hrd3p
   8 Ubiquitin for Transfer [cytoplasm] + KLMA_10831_M9_misf_G5 [endoplasmic reticulum] -> 8 Ubiquitin [cytoplasm] + KLMA 10831 M9 misf G6 [cytoplasm]

7907. KLMA 10831 M9 ERAD sec Dsk2p Rad23p Png1p Uba1p complex
   KLMA 10831 M9 misf G6 [cytoplasm] -> 10 N-acetyl-alpha-D-glucosamine 1-phosphate [cytoplasm] + 35 D-mannose [endoplasmic reticulum] + KLMA 10831 misfolding [cytoplasm]

7908. KLMA 10831 M8 GNG G4 mature LDSV Arf1p Sec3p Sec5p Sec6p Sec8p Sec10p Sec15p Exo70p Exo84p Sec4p Chc1p Clc1p
   H2O [cytoplasm] + GTP [cytoplasm] + KLMA 10831 M8 GNG G4 mature[Golgi] [Golgi] -> H+ [cytoplasm] + phosphate [cytoplasm] + GDP [cytoplasm] + KLMA_10831_folding [cell envelope]

7909. r_1310_12_fwd_complex_formation
   KLMA_10831_folding [cell envelope] -> r 1310 12 fwd complex [cytoplasm]

7910. r_1310_12_rvs_complex_formation
   KLMA_10831_folding [cell envelope] -> r 1310 12 rvs complex [cytoplasm]

7911. r_1360_12_fwd_complex_formation
   KLMA_10831_folding [cell envelope] -> r 1360 12 fwd complex [cytoplasm]

7912. r_1360_12_rvs_complex_formation
   KLMA_10831_folding [cell envelope] -> r 1360 12 rvs complex [cytoplasm]

7913. r_1478_26_fwd_complex_formation
   KLMA_10831_folding [cell envelope] -> r 1478 26 fwd complex [cytoplasm]

7914. r_1478_26_rvs_complex_formation
   KLMA_10831_folding [cell envelope] -> r 1478 26 rvs complex [cytoplasm]

7915. KLMA_10834 Signal peptidase
   H2O [cytoplasm] + KLMA 10834 translocate 3 [cytoplasm] -> KLMA_10834 [endoplasmic reticulum] + KLMA_10834_sp [endoplasmic reticulum]

7916. KLMA_10834_export sp to cytosol
   KLMA_10834_sp [endoplasmic reticulum] -> KLMA 10834 sp [cytoplasm]

7917. KLMA_10834_DSB_M9_Survaliancecplx formation of misfoled protein_Yos9p_Hrd1p_Hrd3p
   8 Ubiquitin for Transfer [cytoplasm] + KLMA_10834_DSB_M9_misf_G5 [endoplasmic reticulum] -> 8 Ubiquitin [cytoplasm] + KLMA 10834 DSB M9 misf G6 [cytoplasm]

7918. KLMA 10834 DSB M9 ERAD sec Dsk2p Rad23p Png1p Uba1p complex
   KLMA 10834 DSB M9 misf G6 [cytoplasm] -> 10 N-acetyl-alpha-D-glucosamine 1-phosphate [cytoplasm] + 35 D-mannose [endoplasmic reticulum] + KLMA 10834 misfolding [cytoplasm]

7919. KLMA 10834 DSB M8 GNG G4 mature HDSVI Arf1p Pep12p Swa2p Chc1p Clc1p Apl4p Apl2p Apm1p Aps1p
   H2O [cytoplasm] + GTP [cytoplasm] + KLMA 10834 DSB M8 GNG G4 mature[Golgi] [Golgi] -> H+ [cytoplasm] + phosphate [cytoplasm] + GDP [cytoplasm] + KLMA_10834_DSB_M8_GNG_G4_mature [cell envelope]

7920. KLMA 10834 DSB M8 GNG G4 mature HDSVII Vps1p Chc1p Clc1p
   H2O [cytoplasm] + GTP [cytoplasm] + KLMA_10834_DSB_M8_GNG_G4_mature [cell envelope] -> H+ [cytoplasm] + phosphate [cytoplasm] + GDP [cytoplasm] + KLMA 10834 folding [extracellular]

7921. r_1140_1_complex_formation
   KLMA 10834 folding [extracellular] -> r 1140 1 complex [cytoplasm]

7922. KLMA_10836_Post_translation_PSTA_sec_BIP_NEFS_complex
   13 ATP [cytoplasm] + 13 H2O [cytoplasm] + KLMA 10836 translocate 3 [cytoplasm] -> 13 H+ [cytoplasm] + 13 ADP [cytoplasm] + 13 phosphate [cytoplasm] + KLMA_10836 [endoplasmic reticulum]

7923. KLMA_10836_Survaliancecplx formation of misfoled protein_Yos9p_Hrd1p_Hrd3p
   8 Ubiquitin for Transfer [cytoplasm] + KLMA_10836_misf_G5 [endoplasmic reticulum] -> 8 Ubiquitin [cytoplasm] + KLMA 10836 misf G6 [cytoplasm]

7924. KLMA 10836 mature LDSV Arf1p Sec3p Sec5p Sec6p Sec8p Sec10p Sec15p Exo70p Exo84p Sec4p Chc1p Clc1p
   H2O [cytoplasm] + GTP [cytoplasm] + KLMA 10836 mature[Golgi] [Golgi] -> H+ [cytoplasm] + phosphate [cytoplasm] + GDP [cytoplasm] + KLMA_10836_folding [cell envelope]

7925. r_1320_1_complex_formation
   KLMA_10836_folding [cell envelope] -> r 1320 1 complex [cytoplasm]

7926. r_1329_1_complex_formation
   KLMA_10836_folding [cell envelope] -> r 1329 1 complex [cytoplasm]

7927. r_1351_1_complex_formation
   KLMA_10836_folding [cell envelope] -> r 1351 1 complex [cytoplasm]

7928. r_1386_1_complex_formation
   KLMA_10836_folding [cell envelope] -> r 1386 1 complex [cytoplasm]

7929. r_1387_1_complex_formation
   KLMA_10836_folding [cell envelope] -> r 1387 1 complex [cytoplasm]

7930. KLMA_20004_Post_translation_PSTA_sec_BIP_NEFS_complex
   20 ATP [cytoplasm] + 20 H2O [cytoplasm] + KLMA 20004 translocate 3 [cytoplasm] -> 20 H+ [cytoplasm] + 20 ADP [cytoplasm] + 20 phosphate [cytoplasm] + KLMA_20004 [endoplasmic reticulum]

7931. KLMA_20004_Survaliancecplx formation of misfoled protein_Yos9p_Hrd1p_Hrd3p
   8 Ubiquitin for Transfer [cytoplasm] + KLMA_20004_misf_G5 [endoplasmic reticulum] -> 8 Ubiquitin [cytoplasm] + KLMA 20004 misf G6 [cytoplasm]

7932. KLMA 20004 mature LDSV Arf1p Sec3p Sec5p Sec6p Sec8p Sec10p Sec15p Exo70p Exo84p Sec4p Chc1p Clc1p
   H2O [cytoplasm] + GTP [cytoplasm] + KLMA 20004 mature[Golgi] [Golgi] -> H+ [cytoplasm] + phosphate [cytoplasm] + GDP [cytoplasm] + KLMA_20004_folding [cell envelope]

7933. r_1615_complex_formation
   KLMA_20004_folding [cell envelope] -> r 1615 complex [cytoplasm]

7934. Importing KLMA_20005 into m
   KLMA 20005 peptide [cytoplasm] -> KLMA 20005 peptide [mitochondrion]

7935. export KLMA_20005 subunit from m
   KLMA 20005 subunit [mitochondrion] -> KLMA 20005 subunit [cytoplasm]

7936. KLMA_20008 Signal peptidase
   H2O [cytoplasm] + KLMA 20008 translocate 3 [cytoplasm] -> KLMA_20008 [endoplasmic reticulum] + KLMA_20008_sp [endoplasmic reticulum]

7937. KLMA_20008_OG_EROG_Pmt2p_Pmt5p_Pmt1p_Pmt6p_Pmt4p_Pmt3p_complex ER O-glycosylation
   2 dolichyl D-mannosyl phosphate [endoplasmic reticulum] + KLMA_20008 [endoplasmic reticulum] -> 2 dolichyl phosphate[endoplasmic reticulum] + KLMA_20008_OG_M1 [endoplasmic reticulum]

7938. KLMA_20008_export sp to cytosol
   KLMA_20008_sp [endoplasmic reticulum] -> KLMA 20008 sp [cytoplasm]

7939. KLMA_20008_OG_M1_M9_Survaliancecplx formation of misfoled protein_Yos9p_Hrd1p_Hrd3p
   8 Ubiquitin for Transfer [cytoplasm] + KLMA_20008_OG_M1_M9_misf_G5 [endoplasmic reticulum] -> 8 Ubiquitin [cytoplasm] + KLMA 20008 OG M1 M9 misf G6 [cytoplasm]

7940. KLMA 20008 OG M1 M9 ERAD sec Dsk2p Rad23p Png1p Uba1p complex
   KLMA 20008 OG M1 M9 misf G6 [cytoplasm] -> 6 N-acetyl-alpha-D-glucosamine 1-phosphate [cytoplasm] + 23 D-mannose [endoplasmic reticulum] + KLMA 20008 misfolding [cytoplasm]

7941. KLMA 20008 OG M1 M8 GNG G4 GOG G2 mature LDSV Arf1p Sec3p Sec5p Sec6p Sec8p Sec10p Sec15p Exo70p Exo84p Sec4p Chc1p Clc1p
   H2O [cytoplasm] + GTP [cytoplasm] + KLMA 20008 OG M1 M8 GNG G4 GOG G2 mature[Golgi] [Golgi] -> H+ [cytoplasm] + phosphate [cytoplasm] + GDP [cytoplasm] + KLMA_20008_folding [cell envelope]

7942. r_1176_5_fwd_complex_formation
   KLMA_20008_folding [cell envelope] -> r 1176 5 fwd complex [cytoplasm]

7943. r_1176_5_rvs_complex_formation
   KLMA_20008_folding [cell envelope] -> r 1176 5 rvs complex [cytoplasm]

7944. KLMA_20009_Post_translation_PSTA_sec_BIP_NEFS_complex
   7 ATP [cytoplasm] + 7 H2O [cytoplasm] + KLMA 20009 translocate 3 [cytoplasm] -> 7 H+ [cytoplasm] + 7 ADP [cytoplasm] + 7 phosphate [cytoplasm] + KLMA_20009 [endoplasmic reticulum]

7945. KLMA_20009_Survaliancecplx formation of misfoled protein_Yos9p_Hrd1p_Hrd3p
   8 Ubiquitin for Transfer [cytoplasm] + KLMA_20009_misf_G5 [endoplasmic reticulum] -> 8 Ubiquitin [cytoplasm] + KLMA 20009 misf G6 [cytoplasm]

7946. KLMA 20009 mature LDSV Arf1p Sec3p Sec5p Sec6p Sec8p Sec10p Sec15p Exo70p Exo84p Sec4p Chc1p Clc1p
   H2O [cytoplasm] + GTP [cytoplasm] + KLMA 20009 mature[Golgi] [Golgi] -> H+ [cytoplasm] + phosphate [cytoplasm] + GDP [cytoplasm] + KLMA_20009_folding [cell envelope]

7947. r_1554_1_fwd_complex_formation
   KLMA_20009_folding [cell envelope] -> r 1554 1 fwd complex [cytoplasm]

7948. r_1554_1_rvs_complex_formation
   KLMA_20009_folding [cell envelope] -> r 1554 1 rvs complex [cytoplasm]

7949. r_1563_1_fwd_complex_formation
   KLMA_20009_folding [cell envelope] -> r 1563 1 fwd complex [cytoplasm]

7950. r_1563_1_rvs_complex_formation
   KLMA_20009_folding [cell envelope] -> r 1563 1 rvs complex [cytoplasm]

7951. KLMA_20033_Post_translation_PSTA_sec_BIP_NEFS_complex
   12 ATP [cytoplasm] + 12 H2O [cytoplasm] + KLMA 20033 translocate 3 [cytoplasm] -> 12 H+ [cytoplasm] + 12 ADP [cytoplasm] + 12 phosphate [cytoplasm] + KLMA_20033 [endoplasmic reticulum]

7952. KLMA_20033_Survaliancecplx formation of misfoled protein_Yos9p_Hrd1p_Hrd3p
   8 Ubiquitin for Transfer [cytoplasm] + KLMA_20033_misf_G5 [endoplasmic reticulum] -> 8 Ubiquitin [cytoplasm] + KLMA 20033 misf G6 [cytoplasm]

7953. KLMA 20033 mature LDSV Arf1p Sec3p Sec5p Sec6p Sec8p Sec10p Sec15p Exo70p Exo84p Sec4p Chc1p Clc1p
   H2O [cytoplasm] + GTP [cytoplasm] + KLMA 20033 mature[Golgi] [Golgi] -> H+ [cytoplasm] + phosphate [cytoplasm] + GDP [cytoplasm] + KLMA_20033_folding [cell envelope]

7954. r_1022_fwd_complex_formation
   KLMA_20033_folding [cell envelope] -> r 1022 fwd complex [cytoplasm]

7955. r_1022_rvs_complex_formation
   KLMA_20033_folding [cell envelope] -> r 1022 rvs complex [cytoplasm]

7956. Importing KLMA_20043 into m
   KLMA 20043 peptide [cytoplasm] -> KLMA 20043 peptide [mitochondrion]

7957. export KLMA_20043 subunit from m
   KLMA 20043 subunit [mitochondrion] -> KLMA 20043 subunit [cytoplasm]

7958. KLMA_20048_Post_translation_PSTA_sec_BIP_NEFS_complex
   19 ATP [cytoplasm] + 19 H2O [cytoplasm] + KLMA 20048 translocate 3 [cytoplasm] -> 19 H+ [cytoplasm] + 19 ADP [cytoplasm] + 19 phosphate [cytoplasm] + KLMA_20048 [endoplasmic reticulum]

7959. KLMA_20048_Survaliancecplx formation of misfoled protein_Yos9p_Hrd1p_Hrd3p
   8 Ubiquitin for Transfer [cytoplasm] + KLMA_20048_misf_G5 [endoplasmic reticulum] -> 8 Ubiquitin [cytoplasm] + KLMA 20048 misf G6 [cytoplasm]

7960. KLMA 20048 mature GLER COPI formation Arf1p Gea1p Gea2p Rer1p Erd2p Cop1p Sec26p Sec27p Sec21p Ret2p Sec28p Ret3p
   2 H2O [cytoplasm] + 2 GTP [cytoplasm] + KLMA 20048 mature[Golgi] [Golgi] -> 2 H+ [cytoplasm] + 2 phosphate [cytoplasm] + 2 GDP [cytoplasm] + KLMA 20048 mature COPI G1 [cytoplasm]

7961. KLMA 20048 mature GLER COPI uncoating and fission Rer1p Ret2p Cop1p Sec27p Sec21p Bet1p
   KLMA 20048 mature COPI G1 [cytoplasm] -> KLMA_20048_mature [endoplasmic reticulum]

7962. KLMA_20048_mature_GLER3_final demand
   KLMA_20048_mature [endoplasmic reticulum] -> KLMA_20048_folding [endoplasmic reticulum membrane]

7963. r_0879_fwd_complex_formation
   KLMA_20048_folding [endoplasmic reticulum membrane] -> r 0879 fwd complex [cytoplasm]

7964. r_0879_rvs_complex_formation
   KLMA_20048_folding [endoplasmic reticulum membrane] -> r 0879 rvs complex [cytoplasm]

7965. Importing KLMA_20057 into p
   KLMA 20057 peptide [cytoplasm] -> KLMA 20057 peptide [peroxisome]

7966. export KLMA_20057 subunit from p
   KLMA 20057 subunit [peroxisome] -> KLMA 20057 subunit [cytoplasm]

7967. Importing KLMA_20062 into m
   KLMA 20062 peptide [cytoplasm] -> KLMA 20062 peptide [mitochondrion]

7968. export KLMA_20062 subunit from m
   KLMA 20062 subunit [mitochondrion] -> KLMA 20062 subunit [cytoplasm]

7969. KLMA_20085 Signal peptidase
   H2O [cytoplasm] + KLMA 20085 translocate 3 [cytoplasm] -> KLMA_20085 [endoplasmic reticulum] + KLMA_20085_sp [endoplasmic reticulum]

7970. KLMA_20085_export sp to cytosol
   KLMA_20085_sp [endoplasmic reticulum] -> KLMA 20085 sp [cytoplasm]

7971. KLMA_20085_GPI_G6_M9_Survaliancecplx formation of misfoled protein_Yos9p_Hrd1p_Hrd3p
   8 Ubiquitin for Transfer [cytoplasm] + KLMA_20085_GPI_G6_M9_misf_G5 [endoplasmic reticulum] -> 8 Ubiquitin [cytoplasm] + KLMA 20085 GPI G6 M9 misf G6 [cytoplasm]

7972. KLMA 20085 GPI G6 M9 ERAD sec Dsk2p Rad23p Png1p Uba1p complex
   KLMA 20085 GPI G6 M9 misf G6 [cytoplasm] -> 2 N-acetyl-alpha-D-glucosamine 1-phosphate [cytoplasm] + 7 D-mannose [endoplasmic reticulum] + KLMA 20085 misfolding [cytoplasm]

7973. KLMA 20085 GPI G6 M8 GNG G4 mature LDSV Arf1p Sec3p Sec5p Sec6p Sec8p Sec10p Sec15p Exo70p Exo84p Sec4p Chc1p Clc1p
   H2O [cytoplasm] + GTP [cytoplasm] + KLMA 20085 GPI G6 M8 GNG G4 mature[Golgi] [Golgi] -> H+ [cytoplasm] + phosphate [cytoplasm] + GDP [cytoplasm] + KLMA_20085_folding [cell envelope]

7974. r_0177_8_complex_formation
   KLMA_20085_folding [cell envelope] -> r 0177 8 complex [cytoplasm]

7975. KLMA_20093 Signal peptidase
   H2O [cytoplasm] + KLMA 20093 translocate 3 [cytoplasm] -> KLMA_20093 [endoplasmic reticulum] + KLMA_20093_sp [endoplasmic reticulum]

7976. KLMA_20093_export sp to cytosol
   KLMA_20093_sp [endoplasmic reticulum] -> KLMA 20093 sp [cytoplasm]

7977. KLMA_20093_Survaliancecplx formation of misfoled protein_Yos9p_Hrd1p_Hrd3p
   8 Ubiquitin for Transfer [cytoplasm] + KLMA_20093_misf_G5 [endoplasmic reticulum] -> 8 Ubiquitin [cytoplasm] + KLMA 20093 misf G6 [cytoplasm]

7978. KLMA 20093 mature GLER COPI formation Arf1p Gea1p Gea2p Rer1p Erd2p Cop1p Sec26p Sec27p Sec21p Ret2p Sec28p Ret3p
   2 H2O [cytoplasm] + 2 GTP [cytoplasm] + KLMA 20093 mature[Golgi] [Golgi] -> 2 H+ [cytoplasm] + 2 phosphate [cytoplasm] + 2 GDP [cytoplasm] + KLMA 20093 mature COPI G1 [cytoplasm]

7979. KLMA 20093 mature GLER COPI uncoating and fission Rer1p Ret2p Cop1p Sec27p Sec21p Bet1p
   KLMA 20093 mature COPI G1 [cytoplasm] -> KLMA_20093_mature [endoplasmic reticulum]

7980. KLMA_20093_mature_GLER3_final demand
   KLMA_20093_mature [endoplasmic reticulum] -> KLMA_20093_folding [endoplasmic reticulum membrane]

7981. r_1223_12_complex_formation
   KLMA_20093_folding [endoplasmic reticulum membrane] -> r 1223 12 complex [cytoplasm]

7982. r_1225_12_complex_formation
   KLMA_20093_folding [endoplasmic reticulum membrane] -> r 1225 12 complex [cytoplasm]

7983. r_1227_11_complex_formation
   KLMA_20093_folding [endoplasmic reticulum membrane] -> r 1227 11 complex [cytoplasm]

7984. r_1229_11_complex_formation
   KLMA_20093_folding [endoplasmic reticulum membrane] -> r 1229 11 complex [cytoplasm]

7985. r_1231_11_complex_formation
   KLMA_20093_folding [endoplasmic reticulum membrane] -> r 1231 11 complex [cytoplasm]

7986. r_1280_11_complex_formation
   KLMA_20093_folding [endoplasmic reticulum membrane] -> r 1280 11 complex [cytoplasm]

7987. r_1287_11_complex_formation
   KLMA_20093_folding [endoplasmic reticulum membrane] -> r 1287 11 complex [cytoplasm]

7988. r_1290_11_complex_formation
   KLMA_20093_folding [endoplasmic reticulum membrane] -> r 1290 11 complex [cytoplasm]

7989. r_1300_10_complex_formation
   KLMA_20093_folding [endoplasmic reticulum membrane] -> r 1300 10 complex [cytoplasm]

7990. r_1302_11_complex_formation
   KLMA_20093_folding [endoplasmic reticulum membrane] -> r 1302 11 complex [cytoplasm]

7991. KLMA_20099_Post_translation_PSTA_sec_BIP_NEFS_complex
   7 ATP [cytoplasm] + 7 H2O [cytoplasm] + KLMA 20099 translocate 3 [cytoplasm] -> 7 H+ [cytoplasm] + 7 ADP [cytoplasm] + 7 phosphate [cytoplasm] + KLMA_20099 [endoplasmic reticulum]

7992. KLMA_20099_Survaliancecplx formation of misfoled protein_Yos9p_Hrd1p_Hrd3p
   8 Ubiquitin for Transfer [cytoplasm] + KLMA_20099_misf_G5 [endoplasmic reticulum] -> 8 Ubiquitin [cytoplasm] + KLMA 20099 misf G6 [cytoplasm]

7993. KLMA 20099 mature LDSV Arf1p Sec3p Sec5p Sec6p Sec8p Sec10p Sec15p Exo70p Exo84p Sec4p Chc1p Clc1p
   H2O [cytoplasm] + GTP [cytoplasm] + KLMA 20099 mature[Golgi] [Golgi] -> H+ [cytoplasm] + phosphate [cytoplasm] + GDP [cytoplasm] + KLMA_20099_folding [cell envelope]

7994. r_1554_2_fwd_complex_formation
   KLMA_20099_folding [cell envelope] -> r 1554 2 fwd complex [cytoplasm]

7995. r_1554_2_rvs_complex_formation
   KLMA_20099_folding [cell envelope] -> r 1554 2 rvs complex [cytoplasm]

7996. r_1563_2_fwd_complex_formation
   KLMA_20099_folding [cell envelope] -> r 1563 2 fwd complex [cytoplasm]

7997. r_1563_2_rvs_complex_formation
   KLMA_20099_folding [cell envelope] -> r 1563 2 rvs complex [cytoplasm]

7998. Importing KLMA_20105 into m
   KLMA 20105 peptide [cytoplasm] -> KLMA 20105 peptide [mitochondrion]

7999. export KLMA_20105 subunit from m
   KLMA 20105 subunit [mitochondrion] -> KLMA 20105 subunit [cytoplasm]

8000. KLMA_20114 Signal peptidase
   H2O [cytoplasm] + KLMA 20114 translocate 3 [cytoplasm] -> KLMA_20114 [endoplasmic reticulum] + KLMA_20114_sp [endoplasmic reticulum]

8001. KLMA_20114_OG_EROG_Pmt2p_Pmt5p_Pmt1p_Pmt6p_Pmt4p_Pmt3p_complex ER O-glycosylation
   2 dolichyl D-mannosyl phosphate [endoplasmic reticulum] + KLMA_20114 [endoplasmic reticulum] -> 2 dolichyl phosphate[endoplasmic reticulum] + KLMA_20114_OG_M1 [endoplasmic reticulum]

8002. KLMA_20114_export sp to cytosol
   KLMA_20114_sp [endoplasmic reticulum] -> KLMA 20114 sp [cytoplasm]

8003. KLMA 20114 OG M1 M9 ERADM sec Sbh1p Sss1p Ssh1p Cdc48p Ubx2p Ufd1p Npl4p complex
   8 Ubiquitin for Transfer [cytoplasm] + KLMA_20114_OG_M1_M9_misf_G5 [endoplasmic reticulum] -> 8 Ubiquitin [cytoplasm] + KLMA 20114 OG M1 M9 misf G6 [cytoplasm]

8004. KLMA 20114 OG M1 M9 ERAD sec Dsk2p Rad23p Png1p Uba1p complex
   KLMA 20114 OG M1 M9 misf G6 [cytoplasm] -> 2 N-acetyl-alpha-D-glucosamine 1-phosphate [cytoplasm] + 9 D-mannose [endoplasmic reticulum] + KLMA 20114 misfolding [cytoplasm]

8005. KLMA 20114 OG M1 M8 GNG G4 GOG G2 mature GLER COPI formation Arf1p Gea1p Gea2p Rer1p Erd2p Cop1p Sec26p Sec27p Sec21p Ret2p Sec28p Ret3p
   2 H2O [cytoplasm] + 2 GTP [cytoplasm] + KLMA 20114 OG M1 M8 GNG G4 GOG G2 mature[Golgi] [Golgi] -> 2 H+ [cytoplasm] + 2 phosphate [cytoplasm] + 2 GDP [cytoplasm] + KLMA 20114 OG M1 M8 GNG G4 GOG G2 mature COPI G1 [cytoplasm]

8006. KLMA 20114 OG M1 M8 GNG G4 GOG G2 mature GLER COPI uncoating and fission Rer1p Ret2p Cop1p Sec27p Sec21p Bet1p
   KLMA 20114 OG M1 M8 GNG G4 GOG G2 mature COPI G1 [cytoplasm] -> KLMA_20114_mature [endoplasmic reticulum]

8007. KLMA_20114_OG_M1_M8_GNG_G4_GOG_G2_mature_GLER3_final demand
   KLMA_20114_mature [endoplasmic reticulum] -> KLMA_20114_folding [endoplasmic reticulum membrane]

8008. r_1173_2_fwd_complex_formation
   KLMA_20114_folding [endoplasmic reticulum membrane] -> r 1173 2 fwd complex [cytoplasm]

8009. r_1173_2_rvs_complex_formation
   KLMA_20114_folding [endoplasmic reticulum membrane] -> r 1173 2 rvs complex [cytoplasm]

8010. KLMA_20129_Post_translation_PSTA_sec_BIP_NEFS_complex
   7 ATP [cytoplasm] + 7 H2O [cytoplasm] + KLMA 20129 translocate 3 [cytoplasm] -> 7 H+ [cytoplasm] + 7 ADP [cytoplasm] + 7 phosphate [cytoplasm] + KLMA_20129 [endoplasmic reticulum]

8011. KLMA_20129_Survaliancecplx formation of misfoled protein_Yos9p_Hrd1p_Hrd3p
   8 Ubiquitin for Transfer [cytoplasm] + KLMA_20129_misf_G5 [endoplasmic reticulum] -> 8 Ubiquitin [cytoplasm] + KLMA 20129 misf G6 [cytoplasm]

8012. KLMA 20129 mature LDSV Arf1p Sec3p Sec5p Sec6p Sec8p Sec10p Sec15p Exo70p Exo84p Sec4p Chc1p Clc1p
   H2O [cytoplasm] + GTP [cytoplasm] + KLMA 20129 mature[Golgi] [Golgi] -> H+ [cytoplasm] + phosphate [cytoplasm] + GDP [cytoplasm] + KLMA_20129_folding [cell envelope]

8013. r_1631_1_fwd_complex_formation
   KLMA_20129_folding [cell envelope] -> r 1631 1 fwd complex [cytoplasm]

8014. r_1631_1_rvs_complex_formation
   KLMA_20129_folding [cell envelope] -> r 1631 1 rvs complex [cytoplasm]

8015. KLMA_20151 Signal peptidase
   H2O [cytoplasm] + KLMA 20151 translocate 3 [cytoplasm] -> KLMA_20151 [endoplasmic reticulum] + KLMA_20151_sp [endoplasmic reticulum]

8016. KLMA_20151_export sp to cytosol
   KLMA_20151_sp [endoplasmic reticulum] -> KLMA 20151 sp [cytoplasm]

8017. KLMA_20151_M9_Survaliancecplx formation of misfoled protein_Yos9p_Hrd1p_Hrd3p
   8 Ubiquitin for Transfer [cytoplasm] + KLMA_20151_M9_misf_G5 [endoplasmic reticulum] -> 8 Ubiquitin [cytoplasm] + KLMA 20151 M9 misf G6 [cytoplasm]

8018. KLMA 20151 M9 ERAD sec Dsk2p Rad23p Png1p Uba1p complex
   KLMA 20151 M9 misf G6 [cytoplasm] -> 6 N-acetyl-alpha-D-glucosamine 1-phosphate [cytoplasm] + 21 D-mannose [endoplasmic reticulum] + KLMA 20151 misfolding [cytoplasm]

8019. KLMA 20151 M8 GNG G4 mature LDSV Arf1p Sec3p Sec5p Sec6p Sec8p Sec10p Sec15p Exo70p Exo84p Sec4p Chc1p Clc1p
   H2O [cytoplasm] + GTP [cytoplasm] + KLMA 20151 M8 GNG G4 mature[Golgi] [Golgi] -> H+ [cytoplasm] + phosphate [cytoplasm] + GDP [cytoplasm] + KLMA_20151_folding [cell envelope]

8020. r_1414_7_fwd_complex_formation
   KLMA_20151_folding [cell envelope] -> r 1414 7 fwd complex [cytoplasm]

8021. r_1414_7_rvs_complex_formation
   KLMA_20151_folding [cell envelope] -> r 1414 7 rvs complex [cytoplasm]

8022. r_1415_19_fwd_complex_formation
   KLMA_20151_folding [cell envelope] -> r 1415 19 fwd complex [cytoplasm]

8023. r_1415_19_rvs_complex_formation
   KLMA_20151_folding [cell envelope] -> r 1415 19 rvs complex [cytoplasm]

8024. r_1425_21_fwd_complex_formation
   KLMA_20151_folding [cell envelope] -> r 1425 21 fwd complex [cytoplasm]

8025. r_1425_21_rvs_complex_formation
   KLMA_20151_folding [cell envelope] -> r 1425 21 rvs complex [cytoplasm]

8026. r_1435_19_fwd_complex_formation
   KLMA_20151_folding [cell envelope] -> r 1435 19 fwd complex [cytoplasm]

8027. r_1435_19_rvs_complex_formation
   KLMA_20151_folding [cell envelope] -> r 1435 19 rvs complex [cytoplasm]

8028. r_1436_19_fwd_complex_formation
   KLMA_20151_folding [cell envelope] -> r 1436 19 fwd complex [cytoplasm]

8029. r_1436_19_rvs_complex_formation
   KLMA_20151_folding [cell envelope] -> r 1436 19 rvs complex [cytoplasm]

8030. r_1441_19_fwd_complex_formation
   KLMA_20151_folding [cell envelope] -> r 1441 19 fwd complex [cytoplasm]

8031. r_1441_19_rvs_complex_formation
   KLMA_20151_folding [cell envelope] -> r 1441 19 rvs complex [cytoplasm]

8032. r_1447_8_fwd_complex_formation
   KLMA_20151_folding [cell envelope] -> r 1447 8 fwd complex [cytoplasm]

8033. r_1447_8_rvs_complex_formation
   KLMA_20151_folding [cell envelope] -> r 1447 8 rvs complex [cytoplasm]

8034. r_1452_23_fwd_complex_formation
   KLMA_20151_folding [cell envelope] -> r 1452 23 fwd complex [cytoplasm]

8035. r_1452_23_rvs_complex_formation
   KLMA_20151_folding [cell envelope] -> r 1452 23 rvs complex [cytoplasm]

8036. r_1453_21_fwd_complex_formation
   KLMA_20151_folding [cell envelope] -> r 1453 21 fwd complex [cytoplasm]

8037. r_1453_21_rvs_complex_formation
   KLMA_20151_folding [cell envelope] -> r 1453 21 rvs complex [cytoplasm]

8038. r_1455_19_fwd_complex_formation
   KLMA_20151_folding [cell envelope] -> r 1455 19 fwd complex [cytoplasm]

8039. r_1455_19_rvs_complex_formation
   KLMA_20151_folding [cell envelope] -> r 1455 19 rvs complex [cytoplasm]

8040. r_1457_17_fwd_complex_formation
   KLMA_20151_folding [cell envelope] -> r 1457 17 fwd complex [cytoplasm]

8041. r_1457_17_rvs_complex_formation
   KLMA_20151_folding [cell envelope] -> r 1457 17 rvs complex [cytoplasm]

8042. r_1458_22_fwd_complex_formation
   KLMA_20151_folding [cell envelope] -> r 1458 22 fwd complex [cytoplasm]

8043. r_1458_22_rvs_complex_formation
   KLMA_20151_folding [cell envelope] -> r 1458 22 rvs complex [cytoplasm]

8044. r_1459_22_fwd_complex_formation
   KLMA_20151_folding [cell envelope] -> r 1459 22 fwd complex [cytoplasm]

8045. r_1459_22_rvs_complex_formation
   KLMA_20151_folding [cell envelope] -> r 1459 22 rvs complex [cytoplasm]

8046. r_1460_27_fwd_complex_formation
   KLMA_20151_folding [cell envelope] -> r 1460 27 fwd complex [cytoplasm]

8047. r_1460_27_rvs_complex_formation
   KLMA_20151_folding [cell envelope] -> r 1460 27 rvs complex [cytoplasm]

8048. r_1464_28_fwd_complex_formation
   KLMA_20151_folding [cell envelope] -> r 1464 28 fwd complex [cytoplasm]

8049. r_1464_28_rvs_complex_formation
   KLMA_20151_folding [cell envelope] -> r 1464 28 rvs complex [cytoplasm]

8050. r_1465_21_fwd_complex_formation
   KLMA_20151_folding [cell envelope] -> r 1465 21 fwd complex [cytoplasm]

8051. r_1465_21_rvs_complex_formation
   KLMA_20151_folding [cell envelope] -> r 1465 21 rvs complex [cytoplasm]

8052. r_1467_20_fwd_complex_formation
   KLMA_20151_folding [cell envelope] -> r 1467 20 fwd complex [cytoplasm]

8053. r_1467_20_rvs_complex_formation
   KLMA_20151_folding [cell envelope] -> r 1467 20 rvs complex [cytoplasm]

8054. r_1468_21_fwd_complex_formation
   KLMA_20151_folding [cell envelope] -> r 1468 21 fwd complex [cytoplasm]

8055. r_1468_21_rvs_complex_formation
   KLMA_20151_folding [cell envelope] -> r 1468 21 rvs complex [cytoplasm]

8056. r_1469_21_fwd_complex_formation
   KLMA_20151_folding [cell envelope] -> r 1469 21 fwd complex [cytoplasm]

8057. r_1469_21_rvs_complex_formation
   KLMA_20151_folding [cell envelope] -> r 1469 21 rvs complex [cytoplasm]

8058. r_1471_22_fwd_complex_formation
   KLMA_20151_folding [cell envelope] -> r 1471 22 fwd complex [cytoplasm]

8059. r_1471_22_rvs_complex_formation
   KLMA_20151_folding [cell envelope] -> r 1471 22 rvs complex [cytoplasm]

8060. r_1472_22_fwd_complex_formation
   KLMA_20151_folding [cell envelope] -> r 1472 22 fwd complex [cytoplasm]

8061. r_1472_22_rvs_complex_formation
   KLMA_20151_folding [cell envelope] -> r 1472 22 rvs complex [cytoplasm]

8062. r_1473_22_fwd_complex_formation
   KLMA_20151_folding [cell envelope] -> r 1473 22 fwd complex [cytoplasm]

8063. r_1473_22_rvs_complex_formation
   KLMA_20151_folding [cell envelope] -> r 1473 22 rvs complex [cytoplasm]

8064. r_1474_22_fwd_complex_formation
   KLMA_20151_folding [cell envelope] -> r 1474 22 fwd complex [cytoplasm]

8065. r_1474_22_rvs_complex_formation
   KLMA_20151_folding [cell envelope] -> r 1474 22 rvs complex [cytoplasm]

8066. r_1475_21_fwd_complex_formation
   KLMA_20151_folding [cell envelope] -> r 1475 21 fwd complex [cytoplasm]

8067. r_1475_21_rvs_complex_formation
   KLMA_20151_folding [cell envelope] -> r 1475 21 rvs complex [cytoplasm]

8068. r_1478_25_fwd_complex_formation
   KLMA_20151_folding [cell envelope] -> r 1478 25 fwd complex [cytoplasm]

8069. r_1478_25_rvs_complex_formation
   KLMA_20151_folding [cell envelope] -> r 1478 25 rvs complex [cytoplasm]

8070. Importing KLMA_20158 into m
   KLMA 20158 peptide [cytoplasm] -> KLMA 20158 peptide [mitochondrion]

8071. export KLMA_20158 subunit from m
   KLMA 20158 subunit [mitochondrion] -> KLMA 20158 subunit [cytoplasm]

8072. Importing KLMA_20172 into m
   KLMA 20172 peptide [cytoplasm] -> KLMA 20172 peptide [mitochondrion]

8073. export KLMA_20172 subunit from m
   KLMA 20172 subunit [mitochondrion] -> KLMA 20172 subunit [cytoplasm]

8074. KLMA_20193_Post_translation_PSTA_sec_BIP_NEFS_complex
   21 ATP [cytoplasm] + 21 H2O [cytoplasm] + KLMA 20193 translocate 3 [cytoplasm] -> 21 H+ [cytoplasm] + 21 ADP [cytoplasm] + 21 phosphate [cytoplasm] + KLMA_20193 [endoplasmic reticulum]

8075. KLMA_20193_Survaliancecplx formation of misfoled protein_Yos9p_Hrd1p_Hrd3p
   8 Ubiquitin for Transfer [cytoplasm] + KLMA_20193_misf_G5 [endoplasmic reticulum] -> 8 Ubiquitin [cytoplasm] + KLMA 20193 misf G6 [cytoplasm]

8076. KLMA 20193 mature LDSV Arf1p Sec3p Sec5p Sec6p Sec8p Sec10p Sec15p Exo70p Exo84p Sec4p Chc1p Clc1p
   H2O [cytoplasm] + GTP [cytoplasm] + KLMA 20193 mature[Golgi] [Golgi] -> H+ [cytoplasm] + phosphate [cytoplasm] + GDP [cytoplasm] + KLMA_20193_folding [cell envelope]

8077. r_1223_7_complex_formation
   KLMA_20193_folding [cell envelope] -> r 1223 7 complex [cytoplasm]

8078. r_1225_7_complex_formation
   KLMA_20193_folding [cell envelope] -> r 1225 7 complex [cytoplasm]

8079. r_1242_complex_formation
   KLMA_20193_folding [cell envelope] -> r 1242 complex [cytoplasm]

8080. r_1281_complex_formation
   KLMA_20193_folding [cell envelope] -> r 1281 complex [cytoplasm]

Subsystem: Transport